One subsystem of AGORA2 Streptococcus agalactiae GB00588, a genome-scale metabolic model of Streptococcus agalactiae GB00588, version 2.01: 4 reactions and 10 genes.

1. 3, 4-Dihydroxyphenylethyleneglycol:NAD+ Oxidoreductase, EC 1.1.1.1
   3,4-Dihydroxymandelaldehyde + H+ + NADH ⇌ 3,4-Dihydroxyphenylethyleneglycol + NAD+  (cytosol)
   Genes: QOR44_RS07990 or SAG0331_RS115975 or SAG0331_RS120260 or SAG0331_RS115970

2. 3-Maleylpyruvate cis-trans-isomerase
   Maleylpyruvate ⇌ 3-Fumarylpyruvate  (cytosol)
   Genes: WP_000933071.1

3. ATP:[protein]-L-tyrosine O-phosphotransferase (receptor-type)
   ATP + H+ + Protein tyrosine ⇌ Protein Tyrosine Phosphate + ADP  (cytosol)
   Genes: WP_000002567.1 or WP_000620979.1 or WP_001215128.1

4. Tyrosine Transaminase, EC 2.6.1.1, 2.6.1.5, 2.6.1.57, 2.6.1.9
   2-Oxoglutarate + L-tyrosine ⇌ 3-(4-hydroxyphenyl)pyruvate + L-glutamate  (cytosol)
   Genes: 1154922.3.175_21.peg or 1154922.3.956_18.peg

Subsystem: Tyrosine metabolism